One subsystem of JX_bin_29_pep (JianfengLiu1/Biohydrogen_GEMs_iMeta), a genome-scale metabolic model of an organism or community that the file does not name: 4 reactions.
The model file names no subsystems; reactions are grouped by the subsystem or pathway that their identifiers have in BiGG, VMH, KEGG or MetaCyc, so a group may be only a fragment of its pathway.

- Fumarate + H2O <-> L-Malate in the cytosol. Fumarase (EC 4.2.1.2), no gene assigned.
- L-Malate + Nicotinamide adenine dinucleotide <-> H+ + Nicotinamide adenine dinucleotide - reduced + Oxaloacetate in the cytosol. Malate dehydrogenase (EC 1.1.1.299, 1.1.1.37), no gene assigned.
- 2-Oxoglutarate + Coenzyme A + Nicotinamide adenine dinucleotide -> CO2 + Nicotinamide adenine dinucleotide - reduced + Succinyl-CoA in the cytosol. 2-Oxogluterate dehydrogenase (EC 1.2.1.52, 1.2.4.2, 1.8.1.4), no gene assigned.
- Flavin adenine dinucleotide reduced + Fumarate -> Flavin adenine dinucleotide oxidized + Succinate in the cytosol. Succinate dehydrogenase (EC 1.3.5.1), no gene assigned.

Subsystem: Citric Acid Cycle